Caccosoma_faecigallinarum_corn_gapFilled_adapted (ParkinsonLab/Chicken_microbiome): uracil degradation I (reductive)
Organism: an organism or community that the file does not name
3 reactions and 1 gene.

1. 5,6-Dihydrouracil:NADP+ oxidoreductase (rxn00720_c0), EC 1.3.1.2
   NADP + Hydrouracil <-> H+ + NADPH + Uracil  (cytosol)
   Genes: k141_212_6590_7918

2. 5,6-Dihydrothymine:NADP+ oxidoreductase (rxn01028_c0), EC 1.3.1.2
   NADP + Dihydrothymine <-> H+ + NADPH + Thymine  (cytosol)
   Genes: k141_212_6590_7918

3. 5,6-dihydro-5-fluorouracil:NADP+ 5-oxidoreductase (rxn11754_c0), EC 1.3.1.2
   H+ + NADPH + 5-FU <-> NADP + 5-Fluorodihydrouracil  (cytosol)
   Genes: k141_212_6590_7918